# Vancomycin resistance - Rhizobium sp. SRDI969
KEGG pathway rhis01502
Organism: Rhizobium sp. SRDI969 (Prokaryotes > Bacteria > Alphaproteobacteria > Rhizobium)
Projected from a reference pathway through KEGG orthologs, so not all of it need apply to this organism.
Only part of this genome's gene assignments is listed here.
Class: Human Diseases > Drug resistance: antimicrobial

[Genes]
* alr (N2A41_06550): alanine racemase [K01775; EC 5.1.1.1]
* alr (N2A41_24670): alanine racemase [K01775; EC 5.1.1.1]
* N2A41_14255: UDP-N-acetylmuramoylalanyl-D-glutamyl-2,6-diaminopimelate--D-alanyl-D-alanine ligase [K01929; EC 6.3.2.10]
* murG (N2A41_14235): UDP-N-acetylglucosamine--N-acetylmuramyl-(pentapeptide) pyrophosphoryl-undecaprenol N-acetylglucosamine transferase [K02563; EC 2.4.1.227]
